Lactobacillus crispatus CTV-05 (Tjmoutinho/Lactobacillus): Terpenoid backbone biosynthesis
Organism: Lactobacillus crispatus
7 reactions and 5 genes.
The model file names no subsystems; reactions are grouped by the subsystem or pathway that their identifiers have in BiGG, VMH, KEGG or MetaCyc, so a group may be only a fragment of its pathway.

1. (R)-Mevalonate:NADP+ oxidoreductase (CoA acylating), EC 1.1.1.34
   2 NADPH + 2 H+ + HMG-CoA → 2 NADP + CoA + Mevalonic acid  (cytosol)

2. ATP:(R)-mevalonate 5-phosphotransferase, EC 2.7.1.36
   ATP + Mevalonic acid ⇌ ADP + H+ + 5-phosphomevalonate  (cytosol)
   Genes: 440496_._3_._peg_._1536

3. ATP:(R)-5-phosphomevalonate phosphotransferase, EC 2.7.4.2
   ATP + H+ + 5-phosphomevalonate ⇌ ADP + 5-diphosphomevalonate  (cytosol)
   Genes: 440496_._3_._peg_._1538

4. ATP:(R)-5-diphosphomevalonate carboxy-lyase (adding ATP; isopentenyl-diphosphate-forming), EC 4.1.1.33
   ATP + 5-diphosphomevalonate → ADP + Phosphate + CO2 + Isopentenyldiphosphate  (cytosol)
   Genes: 440496_._3_._peg_._1537

5. Isopentenyl-diphosphate delta3-delta2-isomerase, EC 5.3.3.2
   Isopentenyldiphosphate ⇌ DMAPP  (cytosol)
   Genes: 440496_._3_._peg_._1539

6. Undecaprenyl diphosphate synthase, EC 2.5.1.31
   8 Isopentenyldiphosphate + Farnesyldiphosphate ⇌ 8 PPi + 8 H+ + Bactoprenyl diphosphate  (cytosol)
   Genes: 440496_._3_._peg_._1640

7. (2E,6E)-farnesyl-diphosphate:isopentenyl-diphosphate farnesyltranstransferase (adding 3 isopentenyl units), EC 2.5.1.83
   3 Isopentenyldiphosphate + Farnesyldiphosphate → 3 PPi + 3 H+ + all-trans-Hexaprenyl diphosphate  (cytosol)